Cysteine and methionine metabolism in Lactobacillus sp. UMNPBX12
Subsystem of Lactobacillus sp. UMNPBX12 (Tjmoutinho/Lactobacillus), a genome-scale metabolic model of Lactobacillus sp. UMNPBX12. It holds 5 reactions and 6 genes.
The model file names no subsystems; reactions are grouped by the subsystem or pathway that their identifiers have in BiGG, VMH, KEGG or MetaCyc, so a group may be only a fragment of its pathway.

1. Methylthioadenosine methylthioribohydrolase, EC 3.2.2.16, 3.2.2.9
   H2O + 5-Methylthioadenosine ⇌ Adenine + 5-Methylthio-D-ribose  (cytosol)
   Genes: 2042035_._3_._peg_._1136 and 2042035_._3_._peg_._1136

2. S-Adenosyl-L-homocysteine homocysteinylribohydrolase, EC 3.2.2.9
   H2O + S-Adenosyl-homocysteine ⇌ Adenine + S-Ribosylhomocysteine  (cytosol)
   Genes: 2042035_._3_._peg_._1136 and 2042035_._3_._peg_._1136

3. 3-Mercaptolactate:NAD+ oxidoreductase, EC 1.1.1.27
   NAD + 3-Mercaptolactate ⇌ NADH + H+ + Mercaptopyruvate  (cytosol)
   Genes: 2042035_._3_._peg_._1191 or 2042035_._3_._peg_._830 or 2042035_._3_._peg_._857

4. S-Adenosyl-L-methionine:L-homocysteine S-methyltransferase, EC 2.1.1.10
   S-Adenosyl-L-methionine + Homocysteine → S-Adenosyl-homocysteine + L-Methionine + H+  (cytosol)
   Genes: 2042035_._3_._peg_._1485

5. ATP:L-methionine S-adenosyltransferase, EC 2.5.1.6
   H2O + ATP + L-Methionine → Phosphate + PPi + S-Adenosyl-L-methionine + H+  (cytosol)
   Genes: 2042035_._3_._peg_._788

Genes: 2042035_._3_._peg_._1136, 2042035_._3_._peg_._1485, 2042035_._3_._peg_._788, 2042035_._3_._peg_._1191, 2042035_._3_._peg_._830, 2042035_._3_._peg_._857